# Phospholipid Biosynthesis CL(14:0/16:0/14:0/16:1(9Z)) (PW614912)

Organism: [Clostridium] symbiosum WAL-14673
Category: Metabolic
Propagated by homology from PW001871

## Summary
Phospholipids are membrane components in E. coli. The major phospholipids of E. coli are phosphatidylethanolamine, phosphatidylglycerol, and cardiolipin. All phospholipids contain sn-glycerol-3-phosphate esterified with fatty acids at the sn-1 and sn-2 positions. The reaction starts from a glycerone phosphate (dihydroxyacetone phosphate) produced in glycolysis. The glycerone phosphate is transformed into an sn-glycerol 3-phosphate (glycerol 3 phosphate) by NADPH-driven glycerol-3-phosphate dehydrogenase. sn-Glycerol 3-phosphate is transformed to a 1-acyl-sn-glycerol 3-phosphate (lysophosphatidic acid). This can be achieved by an sn-glycerol-3-phosphate acyltransferase that interacts either with a long-chain acyl-CoA or with an acyl-[acp]. The 1-acyl-sn-glycerol 3-phosphate is transformed into a 1,2-diacyl-sn-glycerol 3-phosphate (phosphatidic acid) through a 1-acylglycerol-3-phosphate O-acyltransferase. This compound is then converted into a CPD-diacylglycerol through a CTP phosphatidate cytididyltransferase. CPD-diacylglycerol can be transformed either into an L-1-phosphatidylserine or an L-1-phosphatidylglycerol-phosphate through a phosphatidylserine synthase or a phosphatidylglycerophosphate synthase, respectively. The L-1-phosphatidylserine transforms into L-1-phosphatidylethanolamine through a phosphatidylserine decarboxylase. On the other hand, L-1-phosphatidylglycerol-phosphate gets transformed into an L-1-phosphatidyl-glycerol through a phosphatidylglycerophosphatase. These 2 products combine to produce a cardiolipin and an ethanolamine. The L-1 phosphatidyl-glycerol can also interact with cardiolipin synthase resulting in a glycerol and a cardiolipin.